One subsystem of Faecalibacterium_prausnitzii_SL3_3_kbase_refined (hzauzqy/Exogenous-Nutrients), a genome-scale metabolic model of Faecalibacterium prausnitzii: 13 reactions and 13 genes.

1. acetylornithine transaminase, EC 2.6.1.11
   N(2)-acetyl-L-ornithine + 2-Oxoglutarate <-> 2-acetamido-5-oxopentanoate + L-glutamate  (cytosol)
   Genes: Faecalibacterium_prausnitzii_SL3_3.fna_assembly.RAST.CDS.1977

2. glutamate 5-kinase, EC 2.7.2.11
   ATP + L-glutamate -> ADP + L-Glutamate 5-phosphate  (cytosol)
   Genes: Faecalibacterium_prausnitzii_SL3_3.fna_assembly.RAST.CDS.3159

3. Glutamate-5-semialdehyde dehydrogenase, reversible
   L-Glutamate 5-phosphate + H+ + NADPH <-> L-Glutamate 5-semialdehyde + NADP+ + phosphate  (cytosol)
   Genes: Faecalibacterium_prausnitzii_SL3_3.fna_assembly.RAST.CDS.3158

4. ornithine transacetylase, EC 2.3.1.35
   N(2)-acetyl-L-ornithine + L-glutamate <-> N-acetyl-L-glutamate(2-) + Ornithine  (cytosol)
   Genes: Faecalibacterium_prausnitzii_SL3_3.fna_assembly.RAST.CDS.1975

5. acetylglutamate kinase, EC 2.7.2.8
   N-acetyl-L-glutamate(2-) + ATP -> N-acetyl-L-gamma-glutamyl phosphate(3-) + ADP  (cytosol)
   Genes: Faecalibacterium_prausnitzii_SL3_3.fna_assembly.RAST.CDS.1976

6. arginine decarboxylase, EC 4.1.1.19
   L-arginine + H+ -> agmatinium(2+) + CO2  (cytosol)
   Genes: Faecalibacterium_prausnitzii_SL3_3.fna_assembly.RAST.CDS.2210

7. agmatinase, EC 3.5.3.11
   agmatinium(2+) + H2O -> Putrescine + Urea  (cytosol)
   Genes: Faecalibacterium_prausnitzii_SL3_3.fna_assembly.RAST.CDS.2212

8. carboxyspermidine:NADP+ oxidoreductase, EC 1.5.1.43
   L-Aspartate 4-semialdehyde + NADPH + Putrescine <-> Carboxyspermidine + H2O + NADP+  (cytosol)
   Genes: Faecalibacterium_prausnitzii_SL3_3.fna_assembly.RAST.CDS.2213

9. carboxyspermidine decarboxylase, EC 4.1.1, 4.1.1.96
   Carboxyspermidine + 2 H+ -> CO2 + Spermidine  (cytosol)
   Genes: Faecalibacterium_prausnitzii_SL3_3.fna_assembly.RAST.CDS.2214

10. 2-dehydro-3-deoxy-phosphogluconate aldolase, EC 4.1.3.16, 4.1.3.42
   4-hydroxy-2-oxoglutarate(2-) <-> glyoxylate + Pyruvate  (cytosol)
   Genes: (Faecalibacterium_prausnitzii_SL3_3.fna_assembly.RAST.CDS.1880 or Faecalibacterium_prausnitzii_SL3_3.fna_assembly.RAST.CDS.1572) and (Faecalibacterium_prausnitzii_SL3_3.fna_assembly.RAST.CDS.1572 or Faecalibacterium_prausnitzii_SL3_3.fna_assembly.RAST.CDS.1880)

11. methylthioadenosine nucleosidase, EC 3.2.2.16, 3.2.2.9
   5-Methylthioadenosine + H2O -> 5-Methylthio-D-ribose + Adenine  (cytosol)
   Genes: Faecalibacterium_prausnitzii_SL3_3.fna_assembly.RAST.CDS.1905 and Faecalibacterium_prausnitzii_SL3_3.fna_assembly.RAST.CDS.1905

12. L-ProlineNADP+ 5-oxidoreductase
   NADP+ + L-proline <-> 1-Pyrroline-5-carboxylate + 2 H+ + NADPH  (cytosol)
   Genes: Faecalibacterium_prausnitzii_SL3_3.fna_assembly.RAST.CDS.3160

13. L-ProlineNAD+ 5-Oxidoreductase, EC 1.5.1.2, 1.5.99.8
   NAD+ + L-proline -> 1-Pyrroline-5-carboxylate + 2 H+ + NADH  (cytosol)
   Genes: Faecalibacterium_prausnitzii_SL3_3.fna_assembly.RAST.CDS.3160

Genes: Faecalibacterium_prausnitzii_SL3_3.fna_assembly.RAST.CDS.1976, Faecalibacterium_prausnitzii_SL3_3.fna_assembly.RAST.CDS.1977, Faecalibacterium_prausnitzii_SL3_3.fna_assembly.RAST.CDS.2212, Faecalibacterium_prausnitzii_SL3_3.fna_assembly.RAST.CDS.2210, Faecalibacterium_prausnitzii_SL3_3.fna_assembly.RAST.CDS.2214, Faecalibacterium_prausnitzii_SL3_3.fna_assembly.RAST.CDS.2213, Faecalibacterium_prausnitzii_SL3_3.fna_assembly.RAST.CDS.1880, Faecalibacterium_prausnitzii_SL3_3.fna_assembly.RAST.CDS.1572, Faecalibacterium_prausnitzii_SL3_3.fna_assembly.RAST.CDS.3158, Faecalibacterium_prausnitzii_SL3_3.fna_assembly.RAST.CDS.3159, Faecalibacterium_prausnitzii_SL3_3.fna_assembly.RAST.CDS.1905, Faecalibacterium_prausnitzii_SL3_3.fna_assembly.RAST.CDS.1975, Faecalibacterium_prausnitzii_SL3_3.fna_assembly.RAST.CDS.3160

Subsystem: Arginine and proline metabolism